all_models_refined (auz107/DS_Lab): Valine leucine and isoleucine biosynthesis
Organism: Synechocystis sp. PCC 6803
16 reactions and 13 genes.

reaction | equation | compartment | EC | gene rule | PMID
HIBD_syn: 3-hydroxyisobutyrate dehydrogenase | NAD+ + 3-Hydroxy-2-methylpropanoate → H+ + NADH + (S)-Methylmalonate semialdehyde | cytosol | - | slr0229 | -
ILETRS: Isoleucyl-tRNA synthetase | ATP + L-Isoleucine + tRNA(Ile) → Diphosphate + AMP + L-Isoleucyl-tRNA(Ile) | cytosol | 6.1.1.5 | sll1362 | -
IPMD: 3-isopropylmalate dehydrogenase reversible | NAD+ + 3-Carboxy-2-hydroxy-4-methylpentanoate → H+ + NADH + 3-Carboxy-4-methyl-2-oxopentanoate | cytosol | 1.1.1.85 | slr1517 | -
IPPMIa: 3-isopropylmalate dehydratase | 3-Carboxy-2-hydroxy-4-methylpentanoate ⇌ H2O + 2-Isopropylmaleate | cytosol | 4.2.1.33 | sll1470 and sll1444 | -
IPPMIb: 2-isopropylmalate hydratase | H2O + 2-Isopropylmaleate ⇌ 3-Carboxy-3-hydroxy-4-methylpentanoate | cytosol | 4.2.1.33 | sll1470 and sll1444 | -
KARA1i: acetohydroxy acid isomeroreductase | H+ + NADPH + (S)-2-Acetolactate → NADP+ + (R)-2,3-Dihydroxy-3-methylbutanoate | cytosol | - | sll1363 | -
DHAD1: dihydroxy-acid dehydratase (2,3-dihydroxy-3-methylbutanoate) | (R)-2,3-Dihydroxy-3-methylbutanoate → H2O + 3-Methyl-2-oxobutanoate | cytosol | 4.2.1.9 | slr0452 | -
VALTA: valine transaminase | 2-Oxoglutarate + L-Valine ⇌ L-Glutamate + 3-Methyl-2-oxobutanoate | cytosol | 2.6.1.42, 2.6.1.6 | slr0032 | -
ILETA: isoleucine transaminase | 2-Oxoglutarate + L-Isoleucine ⇌ L-Glutamate + (S)-3-Methyl-2-oxopentanoate | cytosol | 2.6.1.42 | slr0032 | -
LEUTA: leucine transaminase | 2-Oxoglutarate + L-Leucine ⇌ L-Glutamate + 4-Methyl-2-oxopentanoate | cytosol | 2.6.1.42, 2.6.1.6, 2.6.1.67 | slr0032 | -
LEUTAi: leucine transaminase (irreversible) | L-Glutamate + 4-Methyl-2-oxopentanoate → 2-Oxoglutarate + L-Leucine | cytosol | 2.6.1.42, 2.6.1.6, 2.6.1.67 | slr0032 | -
LEUTRS: Leucyl-tRNA synthetase | ATP + L-Leucine + tRNA(Leu) → Diphosphate + AMP + L-Leucyl-tRNA(Leu) | cytosol | 6.1.1.4 | sll1074 | -
VALTRS: Valyl-tRNA synthetase | ATP + L-Valine + tRNA(Val) → Diphosphate + AMP + L-Valyl-tRNA(Val) | cytosol | 6.1.1.9 | slr0557 | -
ACHBS: 2-aceto-2-hydroxybutanoate synthase | H+ + Pyruvate + 2-Oxobutanoate → CO2 + (S)-2-Aceto-2-hydroxybutanoate | cytosol | 2.2.1.6 | sll1981 and slr2088 and sll0065 | -
KARA2i: ketol-acid reductoisomerase (2-Aceto-2-hydroxybutanoate) | H+ + NADPH + (S)-2-Aceto-2-hydroxybutanoate → NADP+ + (R)-2,3-Dihydroxy-3-methylpentanoate | cytosol | - | sll1363 | -
DHAD2: Dihydroxy-acid dehydratase (2,3-dihydroxy-3-methylpentanoate) | (R)-2,3-Dihydroxy-3-methylpentanoate → H2O + (S)-3-Methyl-2-oxopentanoate | cytosol | 4.2.1.9 | slr0452 | -